Pathway: Biosynthesis of amino acids - Aquipseudomonas alcaligenes
KEGG pathway palc01230
Organism: Aquipseudomonas alcaligenes (Prokaryotes > Bacteria > other Gammaproteobacteria > Aquipseudomonas)
The steps and any description are KEGG's general ones. This genome's genes are matched to them by orthology.
Only part of this genome's gene assignments is listed here.
Class: Pathway map

[Valine/isoleucine biosynthesis, pyruvate => valine / 2-oxobutanoate => isoleucine (module M00019, complete in this genome)]
1) Pyruvate => (S)-2-Acetolactate. (S)-2-Acetolactate + CO2 <=> 2 Pyruvate (R00226, EC 2.2.1.6). Catalysed by acetolactate synthase I/II/III large subunit: A0T30_06020; acetolactate synthase I/III small subunit: ilvH (A0T30_06025).
2) (S)-2-Acetolactate <=> 3-Hydroxy-3-methyl-2-oxobutanoic acid (R05071, EC 1.1.1.86). Catalysed by ketol-acid reductoisomerase: A0T30_06035.
3) 3-Hydroxy-3-methyl-2-oxobutanoic acid => (R)-2,3-Dihydroxy-3-methylbutanoate. (R)-2,3-Dihydroxy-3-methylbutanoate + NADP+ <=> 3-Hydroxy-3-methyl-2-oxobutanoic acid + NADPH + H+ (R04440, EC 1.1.1.86). Catalysed by ketol-acid reductoisomerase: A0T30_06035.
- Alternative to steps 2-3: (S)-2-Acetolactate => (R)-2,3-Dihydroxy-3-methylbutanoate. (R)-2,3-Dihydroxy-3-methylbutanoate + NADP+ <=> (S)-2-Acetolactate + NADPH + H+ (R04439, EC 1.1.1.86). Catalysed by ketol-acid reductoisomerase: A0T30_06035.
4) (R)-2,3-Dihydroxy-3-methylbutanoate => 3-Methyl-2-oxobutanoic acid. (R)-2,3-Dihydroxy-3-methylbutanoate <=> 3-Methyl-2-oxobutanoic acid + H2O (R04441, EC 4.2.1.9). Catalysed by dihydroxy-acid dehydratase: A0T30_00510.
5) 3-Methyl-2-oxobutanoic acid <=> L-Valine. L-Valine + 2-Oxoglutarate <=> 3-Methyl-2-oxobutanoic acid + L-Glutamate (R01214, EC 2.6.1.42). Catalysed by branched-chain amino acid aminotransferase: A0T30_04690.
6) New starting compound: 2-Oxobutanoate => (S)-2-Aceto-2-hydroxybutanoate. Pyruvate + 2-Oxobutanoate <=> (S)-2-Aceto-2-hydroxybutanoate + CO2 (R08648, EC 2.2.1.6). Catalysed by acetolactate synthase I/II/III large subunit: A0T30_06020; acetolactate synthase I/III small subunit: ilvH.
7) (S)-2-Aceto-2-hydroxybutanoate <=> (R)-3-Hydroxy-3-methyl-2-oxopentanoate (R05069, EC 1.1.1.86). Catalysed by ketol-acid reductoisomerase: A0T30_06035.
8) (R)-3-Hydroxy-3-methyl-2-oxopentanoate => (R)-2,3-Dihydroxy-3-methylpentanoate. (R)-2,3-Dihydroxy-3-methylpentanoate + NADP+ <=> (R)-3-Hydroxy-3-methyl-2-oxopentanoate + NADPH + H+ (R05068, EC 1.1.1.86). Catalysed by ketol-acid reductoisomerase: A0T30_06035.
9) (R)-2,3-Dihydroxy-3-methylpentanoate => (S)-3-Methyl-2-oxopentanoic acid. (R)-2,3-Dihydroxy-3-methylpentanoate <=> (S)-3-Methyl-2-oxopentanoic acid + H2O (R05070, EC 4.2.1.9). Catalysed by dihydroxy-acid dehydratase: A0T30_00510.
10) (S)-3-Methyl-2-oxopentanoic acid <=> L-Isoleucine. L-Isoleucine + 2-Oxoglutarate <=> (S)-3-Methyl-2-oxopentanoic acid + L-Glutamate (R02199, EC 2.6.1.42). Catalysed by branched-chain amino acid aminotransferase: A0T30_04690.

[Lysine biosynthesis, succinyl-DAP pathway, aspartate => lysine (module M00016, complete in this genome)]
1) L-Aspartate => 4-Phospho-L-aspartate. ATP + L-Aspartate <=> ADP + 4-Phospho-L-aspartate (R00480, EC 2.7.2.4). Catalysed by aspartate kinase: A0T30_14645.
2) 4-Phospho-L-aspartate => L-Aspartate 4-semialdehyde. L-Aspartate 4-semialdehyde + Orthophosphate + NADP+ <=> 4-Phospho-L-aspartate + NADPH + H+ (R02291, EC 1.2.1.11). Catalysed by aspartate-semialdehyde dehydrogenase: A0T30_09445.
3) L-Aspartate 4-semialdehyde => (2S,4S)-4-Hydroxy-2,3,4,5-tetrahydrodipicolinate. L-Aspartate 4-semialdehyde + Pyruvate <=> (2S,4S)-4-Hydroxy-2,3,4,5-tetrahydrodipicolinate + H2O (R10147, EC 4.3.3.7). Catalysed by 4-hydroxy-tetrahydrodipicolinate synthase: A0T30_16145.
4) (2S,4S)-4-Hydroxy-2,3,4,5-tetrahydrodipicolinate => 2,3,4,5-Tetrahydrodipicolinate. 2,3,4,5-Tetrahydrodipicolinate + NAD+ + H2O <=> (2S,4S)-4-Hydroxy-2,3,4,5-tetrahydrodipicolinate + NADH + H+ (R04198, EC 1.17.1.8). Catalysed by 4-hydroxy-tetrahydrodipicolinate reductase: A0T30_18180. Alternatively: 2,3,4,5-Tetrahydrodipicolinate + NADP+ + H2O <=> (2S,4S)-4-Hydroxy-2,3,4,5-tetrahydrodipicolinate + NADPH + H+ (R04199, EC 1.17.1.8). Catalysed by 4-hydroxy-tetrahydrodipicolinate reductase: A0T30_18180.
5) 2,3,4,5-Tetrahydrodipicolinate => N-Succinyl-2-L-amino-6-oxoheptanedioate. Succinyl-CoA + 2,3,4,5-Tetrahydrodipicolinate + H2O <=> CoA + N-Succinyl-2-L-amino-6-oxoheptanedioate (R04365, EC 2.3.1.117). Catalysed by 2,3,4,5-tetrahydropyridine-2,6-dicarboxylate N-succinyltransferase: A0T30_07300.
6) N-Succinyl-2-L-amino-6-oxoheptanedioate => N-Succinyl-LL-2,6-diaminoheptanedioate. N-Succinyl-LL-2,6-diaminoheptanedioate + 2-Oxoglutarate <=> N-Succinyl-2-L-amino-6-oxoheptanedioate + L-Glutamate (R04475, EC 2.6.1.17). Catalysed by N-succinyldiaminopimelate aminotransferase: A0T30_07315.
7) N-Succinyl-LL-2,6-diaminoheptanedioate => LL-2,6-Diaminoheptanedioate. N-Succinyl-LL-2,6-diaminoheptanedioate + H2O <=> Succinate + LL-2,6-Diaminoheptanedioate (R02734, EC 3.5.1.18). Catalysed by succinyl-diaminopimelate desuccinylase: A0T30_07255.
8) LL-2,6-Diaminoheptanedioate <=> meso-2,6-Diaminoheptanedioate (R02735, EC 5.1.1.7). Catalysed by diaminopimelate epimerase: A0T30_00830.
9) meso-2,6-Diaminoheptanedioate => L-Lysine. meso-2,6-Diaminoheptanedioate <=> L-Lysine + CO2 (R00451, EC 4.1.1.20). Catalysed by diaminopimelate decarboxylase: A0T30_00825.

[Histidine biosynthesis, PRPP => histidine (module M00026, complete in this genome)]
1) 5-Phospho-alpha-D-ribose 1-diphosphate => 1-(5-Phospho-D-ribosyl)-ATP. 1-(5-Phospho-D-ribosyl)-ATP + Diphosphate <=> ATP + 5-Phospho-alpha-D-ribose 1-diphosphate (R01071, EC 2.4.2.17). Catalysed by ATP phosphoribosyltransferase: hisG (A0T30_05685); ATP phosphoribosyltransferase regulatory subunit: hisZ (A0T30_04930).
2) 1-(5-Phospho-D-ribosyl)-ATP => Phosphoribosyl-AMP. 1-(5-Phospho-D-ribosyl)-ATP + H2O <=> Phosphoribosyl-AMP + Diphosphate (R04035, EC 3.6.1.31). Catalysed by phosphoribosyl-ATP pyrophosphohydrolase: A0T30_04250.
3) Phosphoribosyl-AMP => 5-(5-Phospho-D-ribosylaminoformimino)-1-(5-phosphoribosyl)-imidazole-4-carboxamide. Phosphoribosyl-AMP + H2O <=> 5-(5-Phospho-D-ribosylaminoformimino)-1-(5-phosphoribosyl)-imidazole-4-carboxamide (R04037, EC 3.5.4.19). Catalysed by phosphoribosyl-AMP cyclohydrolase: hisI (A0T30_04255).
4) 5-(5-Phospho-D-ribosylaminoformimino)-1-(5-phosphoribosyl)-imidazole-4-carboxamide <=> N-(5'-Phospho-D-1'-ribulosylformimino)-5-amino-1-(5''-phospho-D-ribosyl)-4-imidazolecarboxamide (R04640, EC 5.3.1.16). Catalysed by phosphoribosylformimino-5-aminoimidazole carboxamide ribotide isomerase: A0T30_00135.
5) N-(5'-Phospho-D-1'-ribulosylformimino)-5-amino-1-(5''-phospho-D-ribosyl)-4-imidazolecarboxamide => D-erythro-1-(Imidazol-4-yl)glycerol 3-phosphate. N-(5'-Phospho-D-1'-ribulosylformimino)-5-amino-1-(5''-phospho-D-ribosyl)-4-imidazolecarboxamide + L-Glutamine <=> D-erythro-1-(Imidazol-4-yl)glycerol 3-phosphate + 1-(5'-Phosphoribosyl)-5-amino-4-imidazolecarboxamide + L-Glutamate (R04558, EC 4.3.2.10). Catalysed by imidazole glycerol-phosphate synthase subunit HisF: A0T30_00130; imidazole glycerol-phosphate synthase subunit HisH: hisH (A0T30_00145).
6) D-erythro-1-(Imidazol-4-yl)glycerol 3-phosphate => 3-(Imidazol-4-yl)-2-oxopropyl phosphate. D-erythro-1-(Imidazol-4-yl)glycerol 3-phosphate <=> 3-(Imidazol-4-yl)-2-oxopropyl phosphate + H2O (R03457, EC 4.2.1.19). Catalysed by imidazoleglycerol-phosphate dehydratase: A0T30_00150.
7) 3-(Imidazol-4-yl)-2-oxopropyl phosphate => L-Histidinol phosphate. L-Histidinol phosphate + 2-Oxoglutarate <=> 3-(Imidazol-4-yl)-2-oxopropyl phosphate + L-Glutamate (R03243, EC 2.6.1.9). Catalysed by histidinol-phosphate aminotransferase: A0T30_05695, A0T30_15200.
8) L-Histidinol phosphate => L-Histidinol. L-Histidinol phosphate + H2O <=> L-Histidinol + Orthophosphate (R03013, EC 3.1.3.15). Catalysed by histidinol-phosphatase: A0T30_03095, A0T30_15950.
9) L-Histidinol => L-Histidinal. L-Histidinol + NAD+ <=> L-Histidinal + NADH + H+ (R03012, EC 1.1.1.23). Catalysed by histidinol dehydrogenase: A0T30_05690.
10) L-Histidinal => L-Histidine. L-Histidinal + H2O + NAD+ <=> L-Histidine + NADH + H+ (R01163, EC 1.1.1.23). Catalysed by histidinol dehydrogenase: A0T30_05690.

[Shikimate pathway, phosphoenolpyruvate + erythrose-4P => chorismate (module M00022, complete in this genome)]
1) Phosphoenolpyruvate + D-Erythrose 4-phosphate => 2-Dehydro-3-deoxy-D-arabino-heptonate 7-phosphate. Phosphoenolpyruvate + D-Erythrose 4-phosphate + H2O <=> 2-Dehydro-3-deoxy-D-arabino-heptonate 7-phosphate + Orthophosphate (R01826, EC 2.5.1.54). Catalysed by 3-deoxy-7-phosphoheptulonate synthase: A0T30_08910, A0T30_12185, A0T30_13955.
2) 2-Dehydro-3-deoxy-D-arabino-heptonate 7-phosphate => 3-Dehydroquinate. 2-Dehydro-3-deoxy-D-arabino-heptonate 7-phosphate <=> 3-Dehydroquinate + Orthophosphate (R03083, EC 4.2.3.4). Catalysed by 3-dehydroquinate synthase: A0T30_04395.
3) 3-Dehydroquinate => 3-Dehydroshikimate. 3-Dehydroquinate <=> 3-Dehydroshikimate + H2O (R03084, EC 4.2.1.10). Catalysed by 3-dehydroquinate dehydratase II: A0T30_06490.
4) 3-Dehydroshikimate => Shikimate. Shikimate + NADP+ <=> 3-Dehydroshikimate + NADPH + H+ (R02413, EC 1.1.1.25). Catalysed by shikimate dehydrogenase: aroE (A0T30_02145).
5) Shikimate => Shikimate 3-phosphate. ATP + Shikimate <=> ADP + Shikimate 3-phosphate (R02412, EC 2.7.1.71). Catalysed by shikimate kinase: A0T30_04390.
6) Shikimate 3-phosphate => 5-O-(1-Carboxyvinyl)-3-phosphoshikimate. Phosphoenolpyruvate + Shikimate 3-phosphate <=> Orthophosphate + 5-O-(1-Carboxyvinyl)-3-phosphoshikimate (R03460, EC 2.5.1.19). Catalysed by cyclohexadieny/prephenate dehydrogenase / 3-phosphoshikimate 1-carboxyvinyltransferase: A0T30_15195.
7) 5-O-(1-Carboxyvinyl)-3-phosphoshikimate => Chorismate. 5-O-(1-Carboxyvinyl)-3-phosphoshikimate <=> Chorismate + Orthophosphate (R01714, EC 4.2.3.5). Catalysed by chorismate synthase: A0T30_12785.

[Tryptophan biosynthesis, chorismate => tryptophan (module M00023, complete in this genome)]
1) Chorismate => Anthranilate. Chorismate + Ammonia <=> Anthranilate + Pyruvate + H2O (R00985, EC 4.1.3.27). Catalysed by anthranilate synthase component I: A0T30_20010; anthranilate synthase component II: A0T30_20005. Alternatively: Chorismate + L-Glutamine <=> Anthranilate + Pyruvate + L-Glutamate (R00986, EC 4.1.3.27). Catalysed by anthranilate synthase component I: A0T30_20010; anthranilate synthase component II: A0T30_20005.
2) Anthranilate => N-(5-Phospho-D-ribosyl)anthranilate. N-(5-Phospho-D-ribosyl)anthranilate + Diphosphate <=> Anthranilate + 5-Phospho-alpha-D-ribose 1-diphosphate (R01073, EC 2.4.2.18). Catalysed by anthranilate phosphoribosyltransferase: trpD (A0T30_20000).
3) N-(5-Phospho-D-ribosyl)anthranilate <=> 1-(2-Carboxyphenylamino)-1-deoxy-D-ribulose 5-phosphate (R03509, EC 5.3.1.24). Catalysed by phosphoribosylanthranilate isomerase: A0T30_09465.
4) 1-(2-Carboxyphenylamino)-1-deoxy-D-ribulose 5-phosphate => Indoleglycerol phosphate. 1-(2-Carboxyphenylamino)-1-deoxy-D-ribulose 5-phosphate <=> Indoleglycerol phosphate + CO2 + H2O (R03508, EC 4.1.1.48). Catalysed by indole-3-glycerol phosphate synthase: trpC (A0T30_19995).
5) Indoleglycerol phosphate => L-Tryptophan. L-Serine + Indoleglycerol phosphate <=> L-Tryptophan + D-Glyceraldehyde 3-phosphate + H2O (R02722, EC 4.2.1.20). Catalysed by tryptophan synthase alpha chain: trpA (A0T30_02195); tryptophan synthase beta chain: A0T30_02200.

[Glycolysis, core module involving three-carbon compounds (module M00002, complete in this genome)]
1) Glycerone phosphate <=> D-Glyceraldehyde 3-phosphate. D-Glyceraldehyde 3-phosphate <=> Glycerone phosphate (R01015, EC 5.3.1.1). Catalysed by triosephosphate isomerase (TIM): A0T30_18135.
2) D-Glyceraldehyde 3-phosphate <=> 3-Phospho-D-glyceroyl phosphate. D-Glyceraldehyde 3-phosphate + Orthophosphate + NAD+ <=> 3-Phospho-D-glyceroyl phosphate + NADH + H+ (R01061, EC 1.2.1.12). Catalysed by glyceraldehyde 3-phosphate dehydrogenase (phosphorylating): gapA (A0T30_09210), A0T30_14445.
3) 3-Phospho-D-glyceroyl phosphate <=> 3-Phospho-D-glycerate. ATP + 3-Phospho-D-glycerate <=> ADP + 3-Phospho-D-glyceroyl phosphate (R01512, EC 2.7.2.3). Catalysed by phosphoglycerate kinase: A0T30_03690.
4) 3-Phospho-D-glycerate <=> 2-Phospho-D-glycerate. 2-Phospho-D-glycerate <=> 3-Phospho-D-glycerate (R01518, EC 5.4.2.12). Catalysed by 2,3-bisphosphoglycerate-independent phosphoglycerate mutase: A0T30_00065.
5) 2-Phospho-D-glycerate <=> Phosphoenolpyruvate. 2-Phospho-D-glycerate <=> Phosphoenolpyruvate + H2O (R00658, EC 4.2.1.11). Catalysed by enolase 1/2/3: eno (A0T30_07430).
6) Phosphoenolpyruvate => Pyruvate. ATP + Pyruvate <=> ADP + Phosphoenolpyruvate (R00200, EC 2.7.1.40). Catalysed by pyruvate kinase: A0T30_16550.

[Threonine biosynthesis, aspartate => homoserine => threonine (module M00018, complete in this genome)]
1) L-Aspartate => 4-Phospho-L-aspartate. Reaction R00480 (A0T30_14645), as in step 1 of module M00016.
2) 4-Phospho-L-aspartate => L-Aspartate 4-semialdehyde. Reaction R02291 (A0T30_09445), as in step 2 of module M00016.
3) L-Aspartate 4-semialdehyde => L-Homoserine. L-Homoserine + NAD+ <=> L-Aspartate 4-semialdehyde + NADH + H+ (R01773, EC 1.1.1.3). Catalysed by homoserine dehydrogenase: A0T30_17480. Alternatively: L-Homoserine + NADP+ <=> L-Aspartate 4-semialdehyde + NADPH + H+ (R01775, EC 1.1.1.3). Catalysed by homoserine dehydrogenase: A0T30_17480.
4) L-Homoserine => O-Phospho-L-homoserine. ATP + L-Homoserine <=> ADP + O-Phospho-L-homoserine (R01771, EC 2.7.1.39). Catalysed by phosphoserine / homoserine phosphotransferase: thrH (A0T30_12220); homoserine kinase type II: A0T30_02405.
5) O-Phospho-L-homoserine => L-Threonine. O-Phospho-L-homoserine + H2O <=> L-Threonine + Orthophosphate (R01466, EC 4.2.3.1). Catalysed by threonine synthase: A0T30_17475.

[Pentose phosphate pathway, non-oxidative phase, fructose-6P => ribose-5P (module M00007, complete in this genome)]
1) D-Fructose 6-phosphate + D-Glyceraldehyde 3-phosphate <=> D-Erythrose 4-phosphate + D-Xylulose 5-phosphate (R01067, EC 2.2.1.1). Catalysed by transketolase: A0T30_03680.
2) D-Erythrose 4-phosphate + D-Fructose 6-phosphate <=> Sedoheptulose 7-phosphate + D-Glyceraldehyde 3-phosphate. Sedoheptulose 7-phosphate + D-Glyceraldehyde 3-phosphate <=> D-Erythrose 4-phosphate + D-Fructose 6-phosphate (R08575, EC 2.2.1.2). Catalysed by transaldolase: A0T30_13690.
3) Sedoheptulose 7-phosphate + D-Glyceraldehyde 3-phosphate <=> D-Ribose 5-phosphate + D-Xylulose 5-phosphate (R01641, EC 2.2.1.1). Catalysed by transketolase: A0T30_03680.
4) D-Xylulose 5-phosphate <=> D-Ribulose 5-phosphate. D-Ribulose 5-phosphate <=> D-Xylulose 5-phosphate (R01529, EC 5.1.3.1). Catalysed by ribulose-phosphate 3-epimerase: A0T30_20020.
5) D-Ribulose 5-phosphate <=> D-Ribose 5-phosphate. D-Ribose 5-phosphate <=> D-Ribulose 5-phosphate (R01056, EC 5.3.1.6). Catalysed by ribose 5-phosphate isomerase A: A0T30_03120.

[Serine biosynthesis, glycerate-3P => serine (module M00020, complete in this genome)]
1) 3-Phospho-D-glycerate <=> 3-Phosphonooxypyruvate. 3-Phospho-D-glycerate + NAD+ <=> 3-Phosphonooxypyruvate + NADH + H+ (R01513, EC 1.1.1.95). Catalysed by D-3-phosphoglycerate dehydrogenase / 2-oxoglutarate reductase: A0T30_03185.
2) 3-Phosphonooxypyruvate <=> O-Phospho-L-serine. O-Phospho-L-serine + 2-Oxoglutarate <=> 3-Phosphonooxypyruvate + L-Glutamate (R04173, EC 2.6.1.52). Catalysed by phosphoserine aminotransferase: A0T30_15210.
3) O-Phospho-L-serine => L-Serine. O-Phospho-L-serine + H2O <=> L-Serine + Orthophosphate (R00582, EC 3.1.3.3). Catalysed by phosphoserine phosphatase: A0T30_04820; phosphoserine / homoserine phosphotransferase: thrH.

[Phenylalanine biosynthesis, chorismate => phenylpyruvate => phenylalanine (module M00024, complete in this genome)]
1) Chorismate <=> Prephenate (R01715, EC 5.4.99.5). Catalysed by chorismate mutase / prephenate dehydratase: A0T30_15205.
2) Prephenate => Phenylpyruvate. Prephenate <=> Phenylpyruvate + H2O + CO2 (R01373, EC 4.2.1.51). Catalysed by chorismate mutase / prephenate dehydratase: A0T30_15205.
3) Phenylpyruvate => L-Phenylalanine. L-Phenylalanine + 2-Oxoglutarate <=> Phenylpyruvate + L-Glutamate (R00694, EC 2.6.1.1, 2.6.1.57, 2.6.1.9). Catalysed by aspartate aminotransferase: A0T30_14760; histidinol-phosphate aminotransferase: A0T30_05695, A0T30_15200; aromatic-amino-acid transaminase: A0T30_09330.

[Tyrosine biosynthesis, chorismate => arogenate => tyrosine (module M00040, complete in this genome)]
1) Chorismate => Prephenate. Reaction R01715 (A0T30_15205), as in step 1 of module M00024.
2) Prephenate => L-Arogenate. Oxaloacetate + L-Arogenate <=> L-Aspartate + Prephenate (R01731, EC 2.6.1.57). Catalysed by aromatic-amino-acid transaminase: A0T30_09330.
3) L-Arogenate => L-Tyrosine. L-Arogenate + NAD+ <=> L-Tyrosine + CO2 + NADH + H+ (R00732, EC 1.3.1.43). Catalysed by cyclohexadieny/prephenate dehydrogenase / 3-phosphoshikimate 1-carboxyvinyltransferase: A0T30_15195.

[Citrate cycle, first carbon oxidation, oxaloacetate => 2-oxoglutarate (module M00010, complete in this genome)]
1) Oxaloacetate + Acetyl-CoA => Citrate. Citrate + CoA <=> Acetyl-CoA + H2O + Oxaloacetate (R00351, EC 2.3.3.1, 2.3.3.5). Catalysed by citrate synthase: gltA (A0T30_11955); 2-methylcitrate synthase: A0T30_12255.
2) Citrate => Isocitrate. Citrate <=> cis-Aconitate + H2O (R01325, EC 4.2.1.3). Catalysed by aconitate hydratase 2 / 2-methylisocitrate dehydratase: A0T30_09930. Then: Isocitrate <=> cis-Aconitate + H2O (R01900, EC 4.2.1.3). Catalysed by aconitate hydratase 2 / 2-methylisocitrate dehydratase: A0T30_09930. Alternatively: Citrate <=> Isocitrate (R01324, EC 4.2.1.3). Catalysed by aconitate hydratase 2 / 2-methylisocitrate dehydratase: A0T30_09930.
3) Isocitrate => 2-Oxoglutarate. Isocitrate + NADP+ <=> Oxalosuccinate + NADPH + H+ (R01899, EC 1.1.1.42). Catalysed by isocitrate dehydrogenase: A0T30_13220. Then: Oxalosuccinate <=> 2-Oxoglutarate + CO2 (R00268, EC 1.1.1.42). Catalysed by isocitrate dehydrogenase: A0T30_13220. Alternatively: Isocitrate + NADP+ <=> 2-Oxoglutarate + CO2 + NADPH + H+ (R00267, EC 1.1.1.42). Catalysed by isocitrate dehydrogenase: A0T30_13220.

[Proline biosynthesis, glutamate => proline (module M00015, complete in this genome)]
1) L-Glutamate => L-Glutamyl 5-phosphate. ATP + L-Glutamate <=> ADP + L-Glutamyl 5-phosphate (R00239, EC 2.7.2.11). Catalysed by glutamate 5-kinase: A0T30_18870.
2) L-Glutamyl 5-phosphate => L-Glutamate 5-semialdehyde. L-Glutamate 5-semialdehyde + Orthophosphate + NADP+ <=> L-Glutamyl 5-phosphate + NADPH + H+ (R03313, EC 1.2.1.41). Catalysed by glutamate-5-semialdehyde dehydrogenase: A0T30_05090.
3) L-Glutamate 5-semialdehyde => (S)-1-Pyrroline-5-carboxylate. L-Glutamate 5-semialdehyde <=> (S)-1-Pyrroline-5-carboxylate + H2O (R03314). Non-enzymatic.
4) (S)-1-Pyrroline-5-carboxylate => L-Proline. L-Proline + NADP+ <=> (S)-1-Pyrroline-5-carboxylate + NADPH + H+ (R01251, EC 1.5.1.2). Catalysed by pyrroline-5-carboxylate reductase: A0T30_03480.

[Arginine biosynthesis, ornithine => arginine (module M00844, complete in this genome)]
1) Carbamoyl phosphate + L-Ornithine => L-Citrulline. Carbamoyl phosphate + L-Ornithine <=> Orthophosphate + L-Citrulline (R01398, EC 2.1.3.3). Catalysed by ornithine carbamoyltransferase: A0T30_00280, A0T30_15645.
2) L-Citrulline + L-Aspartate => N-(L-Arginino)succinate. ATP + L-Citrulline + L-Aspartate <=> AMP + Diphosphate + N-(L-Arginino)succinate (R01954, EC 6.3.4.5). Catalysed by argininosuccinate synthase: A0T30_09970.
3) N-(L-Arginino)succinate => L-Arginine + Fumarate. N-(L-Arginino)succinate <=> Fumarate + L-Arginine (R01086, EC 4.3.2.1). Catalysed by argininosuccinate lyase: A0T30_00745.

[Cysteine biosynthesis, serine => cysteine (module M00021, complete in this genome)]
1) L-Serine => O-Acetyl-L-serine. L-Serine + Acetyl-CoA <=> O-Acetyl-L-serine + CoA (R00586, EC 2.3.1.30). Catalysed by serine O-acetyltransferase: A0T30_03345, A0T30_03820, A0T30_11295, A0T30_17770.
2) O-Acetyl-L-serine + Hydrogen sulfide => L-Cysteine. O-Acetyl-L-serine + Hydrogen sulfide <=> L-Cysteine + Acetate (R00897, EC 2.5.1.47). Catalysed by cysteine synthase: A0T30_03825, A0T30_08735, A0T30_09205.

[Methionine biosynthesis, aspartate => homoserine => methionine (module M00017, partly present)]
1) L-Aspartate => 4-Phospho-L-aspartate. Reaction R00480 (A0T30_14645), as in step 1 of module M00016.
2) 4-Phospho-L-aspartate => L-Aspartate 4-semialdehyde. Reaction R02291 (A0T30_09445), as in step 2 of module M00016.
3) L-Aspartate 4-semialdehyde => L-Homoserine. Reaction R01773 (A0T30_17480), as in step 3 of module M00018. Alternatively: Reaction R01775 (A0T30_17480), as in step 3 of module M00018.
4) L-Homoserine => O-Succinyl-L-homoserine. Succinyl-CoA + L-Homoserine <=> CoA + O-Succinyl-L-homoserine (R01777, EC 2.3.1.46). Catalysed by homoserine O-acetyltransferase/O-succinyltransferase: metX (A0T30_03460).
5) O-Succinyl-L-homoserine => L-Cystathionine. Reaction R03260.
6) From the product of step 3: L-Homoserine => O-Phospho-L-homoserine. Reaction R01771 (thrH, A0T30_02405), as in step 4 of module M00018.
7) O-Phospho-L-homoserine => L-Cystathionine. Reaction R13363.
8) L-Cystathionine => L-Homocysteine. Reaction R01286.
9) L-Homocysteine => L-Methionine. 5-Methyltetrahydrofolate + L-Homocysteine <=> Tetrahydrofolate + L-Methionine (R00946, EC 2.1.1.13). Catalysed by 5-methyltetrahydrofolate--homocysteine methyltransferase: A0T30_10885. Alternatively: 5-Methyltetrahydropteroyltri-L-glutamate + L-Homocysteine <=> Tetrahydropteroyltri-L-glutamate + L-Methionine (R04405, EC 2.1.1.14). Catalysed by 5-methyltetrahydropteroyltriglutamate--homocysteine methyltransferase: A0T30_15575.

[Arginine biosynthesis, glutamate => acetylcitrulline => arginine (module M00845, partly present)]
1) L-Glutamate => N-Acetyl-L-glutamate. Acetyl-CoA + L-Glutamate <=> CoA + N-Acetyl-L-glutamate (R00259, EC 2.3.1.1). Catalysed by glutamate N-acetyltransferase / amino-acid N-acetyltransferase: argJ (A0T30_05910); amino-acid N-acetyltransferase: A0T30_03360; N-acetylglutamate synthase: A0T30_18710.
2) N-Acetyl-L-glutamate => N-Acetyl-L-glutamate 5-phosphate. ATP + N-Acetyl-L-glutamate <=> ADP + N-Acetyl-L-glutamate 5-phosphate (R02649, EC 2.7.2.8). Catalysed by acetylglutamate kinase: A0T30_01020.
3) N-Acetyl-L-glutamate 5-phosphate => N-Acetyl-L-glutamate 5-semialdehyde. N-Acetyl-L-glutamate 5-semialdehyde + Orthophosphate + NADP+ <=> N-Acetyl-L-glutamate 5-phosphate + NADPH + H+ (R03443, EC 1.2.1.38). Catalysed by N-acetyl-gamma-glutamyl-phosphate reductase: A0T30_19940.
4) N-Acetyl-L-glutamate 5-semialdehyde => N-Acetylornithine. Reaction R02283.
5) N-Acetylornithine + Carbamoyl phosphate => N-Acetyl-L-citrulline. Reaction R07245.
6) N-Acetyl-L-citrulline => L-Citrulline. N-Acetyl-L-citrulline + H2O <=> Acetate + L-Citrulline (R09107, EC 3.5.1.16). Catalysed by acetylornithine deacetylase: A0T30_03355.
7) L-Citrulline + L-Aspartate => N-(L-Arginino)succinate. Reaction R01954 (A0T30_09970), as in step 2 of module M00844.
8) N-(L-Arginino)succinate => L-Arginine + Fumarate. Reaction R01086 (A0T30_00745), as in step 3 of module M00844.

[Ornithine biosynthesis, glutamate => ornithine (module M00028, partly present)]
1) L-Glutamate => N-Acetyl-L-glutamate. Reaction R00259 (argJ, A0T30_03360, A0T30_18710), as in step 1 of module M00845.
2) N-Acetyl-L-glutamate => N-Acetyl-L-glutamate 5-phosphate. Reaction R02649 (A0T30_01020), as in step 2 of module M00845.
3) N-Acetyl-L-glutamate 5-phosphate => N-Acetyl-L-glutamate 5-semialdehyde. Reaction R03443 (A0T30_19940), as in step 3 of module M00845.
4) N-Acetyl-L-glutamate 5-semialdehyde => N-Acetylornithine. Reaction R02283.
5) N-Acetylornithine => L-Ornithine. N-Acetylornithine + H2O <=> Acetate + L-Ornithine (R00669, EC 3.5.1.16). Catalysed by acetylornithine deacetylase: A0T30_03355. Alternatively: N-Acetylornithine + L-Glutamate <=> L-Ornithine + N-Acetyl-L-glutamate (R02282, EC 2.3.1.35). Catalysed by glutamate N-acetyltransferase / amino-acid N-acetyltransferase: argJ.

[Tyrosine biosynthesis, chorismate => HPP => tyrosine (module M00025, partly present)]
1) Chorismate => Prephenate. Reaction R01715 (A0T30_15205), as in step 1 of module M00024.
2) Prephenate => 3-(4-Hydroxyphenyl)pyruvate. Prephenate + NAD+ <=> 3-(4-Hydroxyphenyl)pyruvate + CO2 + NADH + H+ (R01728, EC 1.3.1.12). Catalysed by cyclohexadieny/prephenate dehydrogenase / 3-phosphoshikimate 1-carboxyvinyltransferase: A0T30_15195.
3) 3-(4-Hydroxyphenyl)pyruvate => L-Tyrosine. L-Tyrosine + 2-Oxoglutarate <=> 3-(4-Hydroxyphenyl)pyruvate + L-Glutamate (R00734, EC 2.6.1.1, 2.6.1.57, 2.6.1.9). Catalysed by aspartate aminotransferase: A0T30_14760; histidinol-phosphate aminotransferase: A0T30_05695, A0T30_15200; aromatic-amino-acid transaminase: A0T30_09330.

[Isoleucine biosynthesis, pyruvate => 2-oxobutanoate (module M00535, partly present)]
1) Pyruvate => (R)-2-Methylmalate. Reaction R07399.
2) (R)-2-Methylmalate => 2-Methylmaleate. (R)-2-Methylmalate <=> 2-Methylmaleate + H2O (R03896, EC 4.2.1.35). Catalysed by 3-isopropylmalate/(R)-2-methylmalate dehydratase large subunit: A0T30_09430; 3-isopropylmalate/(R)-2-methylmalate dehydratase small subunit: A0T30_09435.
3) 2-Methylmaleate => D-erythro-3-Methylmalate. 2-Methylmaleate + H2O <=> D-erythro-3-Methylmalate (R03898, EC 4.2.1.35). Catalysed by 3-isopropylmalate/(R)-2-methylmalate dehydratase large subunit: A0T30_09430; 3-isopropylmalate/(R)-2-methylmalate dehydratase small subunit: A0T30_09435.
4) D-erythro-3-Methylmalate => 2-Oxobutanoate. 2-Oxobutanoate + CO2 + NADH + H+ <=> D-erythro-3-Methylmalate + NAD+ (R00994, EC 1.1.1.85). Catalysed by 3-isopropylmalate dehydrogenase: A0T30_09440.

[Further reactions]
- L-Threonine => 2-Oxobutanoate. L-Threonine <=> 2-Oxobutanoate + Ammonia (R00996, EC 4.3.1.19). Catalysed by threonine dehydratase: A0T30_03115.
- L-Methionine => S-Adenosyl-L-methionine. Orthophosphate + Diphosphate + S-Adenosyl-L-methionine <=> ATP + L-Methionine + H2O (R00177, EC 2.5.1.6). Catalysed by S-adenosylmethionine synthetase: A0T30_03660.
- D-Fructose 1,6-bisphosphate <=> D-Glyceraldehyde 3-phosphate. D-Fructose 1,6-bisphosphate <=> Glycerone phosphate + D-Glyceraldehyde 3-phosphate (R01068, EC 4.1.2.13). Catalysed by fructose-bisphosphate aldolase, class II: A0T30_03700.
- L-Arogenate => L-Phenylalanine. L-Arogenate <=> L-Phenylalanine + H2O + CO2 (R00691, EC 4.2.1.51). Catalysed by chorismate mutase / prephenate dehydratase: A0T30_15205.
- D-Ribose 5-phosphate => 5-Phospho-alpha-D-ribose 1-diphosphate. ATP + D-Ribose 5-phosphate <=> AMP + 5-Phospho-alpha-D-ribose 1-diphosphate (R01049, EC 2.7.6.1). Catalysed by ribose-phosphate pyrophosphokinase: A0T30_06155.
- Pyruvate => Oxaloacetate. ATP + Pyruvate + HCO3- <=> ADP + Orthophosphate + Oxaloacetate (R00344, EC 6.4.1.1). Catalysed by pyruvate carboxylase subunit A: A0T30_01440; pyruvate carboxylase subunit B: A0T30_01435.
- 3-Methyl-2-oxobutanoic acid => alpha-Isopropylmalate. alpha-Isopropylmalate + CoA <=> Acetyl-CoA + 3-Methyl-2-oxobutanoic acid + H2O (R01213, EC 2.3.3.13). Catalysed by 2-isopropylmalate synthase: A0T30_17660.
- alpha-Isopropylmalate => (2R,3S)-3-Isopropylmalate. (2R,3S)-3-Isopropylmalate <=> alpha-Isopropylmalate (R10170, EC 4.2.1.33). Catalysed by 3-isopropylmalate/(R)-2-methylmalate dehydratase large subunit: A0T30_09430; 3-isopropylmalate/(R)-2-methylmalate dehydratase small subunit: A0T30_09435.
- (2R,3S)-3-Isopropylmalate => 4-Methyl-2-oxopentanoate. (2R,3S)-3-Isopropylmalate + NAD+ <=> 4-Methyl-2-oxopentanoate + CO2 + NADH + H+ (R10052, EC 1.1.1.85). Catalysed by 3-isopropylmalate dehydrogenase: A0T30_09440.
- L-Aspartate <=> Oxaloacetate. L-Aspartate + 2-Oxoglutarate <=> Oxaloacetate + L-Glutamate (R00355, EC 2.6.1.1). Catalysed by aspartate aminotransferase: A0T30_14760.
- L-Aspartate => L-Asparagine. ATP + L-Aspartate + L-Glutamine + H2O <=> AMP + Diphosphate + L-Asparagine + L-Glutamate (R00578, EC 6.3.5.4). Catalysed by asparagine synthase (glutamine-hydrolysing): A0T30_00310, A0T30_09690, A0T30_15015.
- L-Glutamate => L-Glutamine. ATP + L-Glutamate + Ammonia <=> ADP + Orthophosphate + L-Glutamine (R00253, EC 6.3.1.2). Catalysed by glutamine synthetase: A0T30_01665, A0T30_02165, A0T30_03005, A0T30_03015, glnA (A0T30_03795), A0T30_04030, A0T30_04975, A0T30_11170.
- L-Glutamine => L-Glutamate. 2 L-Glutamate + NADP+ <=> L-Glutamine + 2-Oxoglutarate + NADPH + H+ (R00114, EC 1.4.1.13). Catalysed by glutamate synthase (NADPH) large chain: gltB (A0T30_04405); glutamate synthase (NADPH) small chain: A0T30_04410.
- L-Threonine <=> Glycine. L-Threonine <=> Glycine + Acetaldehyde (R00751, EC 4.1.2.48). Catalysed by threonine aldolase: A0T30_01415.
- Glycine <=> L-Serine. 5,10-Methylenetetrahydrofolate + Glycine + H2O <=> Tetrahydrofolate + L-Serine (R00945, EC 2.1.2.1). Catalysed by glycine hydroxymethyltransferase: glyA (A0T30_18950).
- L-Serine => Pyruvate. L-Serine <=> Pyruvate + Ammonia (R00220, EC 4.3.1.17, 4.3.1.19). Catalysed by L-serine dehydratase: A0T30_18325; threonine dehydratase: A0T30_03115.
- 2-Oxoglutarate <=> L-Glutamate. L-Alanine + 2-Oxoglutarate <=> Pyruvate + L-Glutamate (R00258, EC 2.6.1.2). Catalysed by alanine-synthesizing transaminase: A0T30_13885.
- (S)-1-Pyrroline-5-carboxylate => L-Proline. L-Proline + NAD+ <=> (S)-1-Pyrroline-5-carboxylate + NADH + H+ (R01248, EC 1.5.1.2). Catalysed by pyrroline-5-carboxylate reductase: A0T30_03480.
- O-Phospho-L-serine => L-Cysteine. O-Phospho-L-serine + Hydrogen sulfide <=> L-Cysteine + Orthophosphate (R07274, EC 2.5.1.47). Catalysed by cysteine synthase: A0T30_03825, A0T30_08735, A0T30_09205.
- L-Phenylalanine => L-Tyrosine. Tetrahydrobiopterin + L-Phenylalanine + Oxygen <=> Dihydrobiopterin + L-Tyrosine + H2O (R01795, EC 1.14.16.1). Catalysed by phenylalanine-4-hydroxylase: phhA (A0T30_14750).
- O-Acetyl-L-serine => S-Sulfo-L-cysteine. O-Acetyl-L-serine + Thiosulfate <=> S-Sulfo-L-cysteine + Acetate (R03132, EC 2.5.1.144). Catalysed by S-sulfo-L-cysteine synthase (O-acetyl-L-serine-dependent): A0T30_16400.
- L-Histidinol => L-Histidine. L-Histidinol + 2 NAD+ + H2O <=> L-Histidine + 2 NADH + 2 H+ (R01158, EC 1.1.1.23). Catalysed by histidinol dehydrogenase: A0T30_05690.
- L-Leucine <=> 4-Methyl-2-oxopentanoate. L-Leucine + 2-Oxoglutarate <=> 4-Methyl-2-oxopentanoate + L-Glutamate (R01090, EC 2.6.1.42). Catalysed by branched-chain amino acid aminotransferase: A0T30_04690.

[Modules complete in this genome]
- Valine/isoleucine biosynthesis, pyruvate => valine / 2-oxobutanoate => isoleucine (M00019)
- Serine biosynthesis, glycerate-3P => serine (M00020)
- Cysteine biosynthesis, serine => cysteine (M00021)
- Shikimate pathway, phosphoenolpyruvate + erythrose-4P => chorismate (M00022)
- Tryptophan biosynthesis, chorismate => tryptophan (M00023)
- Phenylalanine biosynthesis, chorismate => phenylpyruvate => phenylalanine (M00024)
- Histidine biosynthesis, PRPP => histidine (M00026)
- Tyrosine biosynthesis, chorismate => arogenate => tyrosine (M00040)
- Citrate cycle, first carbon oxidation, oxaloacetate => 2-oxoglutarate (M00010)
- Glycolysis, core module involving three-carbon compounds (M00002)
- PRPP biosynthesis, ribose-5P => PRPP (M00005)
- Pentose phosphate pathway, non-oxidative phase, fructose-6P => ribose-5P (M00007)
- Proline biosynthesis, glutamate => proline (M00015)
- Lysine biosynthesis, succinyl-DAP pathway, aspartate => lysine (M00016)
- Threonine biosynthesis, aspartate => homoserine => threonine (M00018)
- Isoleucine biosynthesis, threonine => 2-oxobutanoate => isoleucine (M00570)
- Leucine biosynthesis, 2-oxoisovalerate => 2-oxoisocaproate (M00432)
- Arginine biosynthesis, ornithine => arginine (M00844)
